A KEGG organism pathway
Organism: Pseudomonas aeruginosa c7447m (Prokaryotes > Bacteria > other Gammaproteobacteria > Pseudomonas)
Projected from a reference pathway through KEGG orthologs, so not all of it need apply to this organism.

Reaction sequence 1 (genes listed for only part of it)
1) Pyruvate => (R)-2-Methylmalate. Reaction R07399. No gene is listed for this step.
2) (R)-2-Methylmalate <=> 2-Methylmaleate. (R)-2-Methylmalate <=> 2-Methylmaleate + H2O (R03896, EC 4.2.1.35). Catalysed by 3-isopropylmalate/(R)-2-methylmalate dehydratase large subunit: leuC (M802_3228); 3-isopropylmalate/(R)-2-methylmalate dehydratase small subunit: leuD (M802_3227).
3) 2-Methylmaleate <=> D-erythro-3-Methylmalate. 2-Methylmaleate + H2O <=> D-erythro-3-Methylmalate (R03898, EC 4.2.1.35). Catalysed by 3-isopropylmalate/(R)-2-methylmalate dehydratase large subunit: leuC; 3-isopropylmalate/(R)-2-methylmalate dehydratase small subunit: leuD.
4) D-erythro-3-Methylmalate <=> 2-Oxobutanoate. 2-Oxobutanoate + CO2 + NADH + H+ <=> D-erythro-3-Methylmalate + NAD+ (R00994, EC 1.1.1.85). Catalysed by 3-isopropylmalate dehydrogenase: leuB (M802_3225).

Further reactions
- Pyruvate => (S)-2-Acetolactate. (S)-2-Acetolactate + CO2 <=> 2 Pyruvate (R00226, EC 2.2.1.6). Catalysed by acetolactate synthase I/II/III large subunit: M802_1455, M802_2097, M802_3628, M802_4310, ilvB (M802_4857); acetolactate synthase I/III small subunit: ilvN (M802_4856).
- Itaconate <=> Itaconyl-CoA. ATP + Itaconate + CoA <=> ADP + Orthophosphate + Itaconyl-CoA (R02404, EC 6.2.1.5). Catalysed by succinyl-CoA synthetase alpha subunit: sucD (M802_1631); succinyl-CoA synthetase beta subunit: sucC (M802_1630).
- Itaconyl-CoA <=> Itaconate. Succinyl-CoA + Itaconate <=> Succinate + Itaconyl-CoA (R02407, EC 2.8.3.-). Catalysed by itaconate CoA-transferase: M802_906.
- (3S)-Citramalyl-CoA <=> Pyruvate. (3S)-Citramalyl-CoA <=> Acetyl-CoA + Pyruvate (R00237, EC 4.1.3.25). Catalysed by (S)-citramalyl-CoA lyase: M802_907.
- (3S)-Citramalyl-CoA <=> Itaconyl-CoA. (3S)-Citramalyl-CoA <=> Itaconyl-CoA + H2O (R02491, EC 4.2.1.56). Catalysed by itaconyl-CoA hydratase / mesaconyl-C4 CoA hydratase: M802_902.
- (S)-2-Methylmalate <=> (3S)-Citramalyl-CoA. Succinyl-CoA + (S)-2-Methylmalate <=> Succinate + (3S)-Citramalyl-CoA (R03154, EC 2.8.3.22). Catalysed by itaconate CoA-transferase: M802_906.

Compounds on the reference map, across all species
Pyruvate; Acetyl-CoA; L-Glutamate; 2-Oxoglutarate; Acetate; Glyoxylate; Propanoyl-CoA; 2-Oxobutanoate; cis-Aconitate; Itaconate; Itaconyl-CoA; 4-Methylene-L-glutamate; (R)-Acetoin; (3S)-Citramalyl-CoA; 4-Methylene-L-glutamine; Mesaconate; 2-Methylmaleate; trans-Aconitate; (R)-2-Methylmalate; (S)-2-Methylmalate; 2-Hydroxyglutarate; Propanoyl phosphate; L-threo-3-Methylaspartate; (S)-2-Acetolactate; L-erythro-3-Methylmalyl-CoA; 2-Methylfumaryl-CoA; L-threo-3-Methylmalate; Methyloxaloacetate; D-threo-3-Methylmalate; D-erythro-3-Methylmalate; Parapyruvate; 4-Hydroxy-4-methylglutamate; 4-Methylene-2-oxoglutarate; 4-Methyl-L-glutamate; 2-Hydroxyparaconate

Name of this pathway: C5-Branched dibasic acid metabolism - Pseudomonas aeruginosa c7447m
KEGG pathway paec00660
Class: Metabolism > Carbohydrate metabolism

Related pathways
- Glycolysis / Gluconeogenesis; Citrate cycle (TCA cycle); Alanine, aspartate and glutamate metabolism; Valine, leucine and isoleucine biosynthesis; Pyruvate metabolism; Propanoate metabolism; Nicotinate and nicotinamide metabolism
